Roseibacterium-elongatum (paromita98/RECONSTRUCTION-OF-GENOME-SCALE-METABOLIC-MODEL): L-cysteine biosynthesis VII (from S-sulfo-L-cysteine)
Organism: Roseicyclus elongatus
4 reactions and 1 gene.

- Acetyl-CoA + L-Serine -> CoA + O-Acetyl-L-serine in the cytosol. acetyl-CoA:L-serine O-acetyltransferase (EC 2.3.1.30), encoded by NZ_CP004372_1_2333059_2333832.
- 2 GSH + Insulin <-> Oxidized glutathione + Insulin dithiol in the cytosol. Glutathione:protein-disulfide oxidoreductase (EC 1.8.4.2), no gene assigned.
- Oxidized glutathione + Protein dithiol <-> 2 GSH + Protein disulfide in the cytosol. Glutathione:protein-disulfide oxidoreductase (EC 1.8.4.2), no gene assigned.
- 2 GSH + glutaredoxin (oxidized) <-> Oxidized glutathione + glutaredoxin (reduced) in the cytosol. glutaredoxin reductase (EC 1.8.4.2), no gene assigned.